One subsystem of m9-EX_pyr_e5.0-EX_ura_e6.67Context_Model (extrevaro/e-merlin), a genome-scale metabolic model of Escherichia coli str. K-12 substr. MG1655: 8 reactions and 10 genes.
The model file names no subsystems; reactions are grouped by the subsystem or pathway that their identifiers have in BiGG, VMH, KEGG or MetaCyc, so a group may be only a fragment of its pathway.

- S-Adenosyl-L-homocysteine + H2O -> Adenine + S-Ribosyl-L-homocysteine in the cytosol. S-adenosylhomocysteine nucleosidase (EC 3.2.2.9), encoded by mtn.
- S-Ribosyl-L-homocysteine -> 4,5-dihydroxy-2,3-pentanedione + L-Homocysteine in the cytosol. S-ribosylhomocysteine cleavage enzyme (EC 4.4.1.21), encoded by luxS.
- 4,5-dihydroxy-2,3-pentanedione -> (2R,4S)-2-methyl-2,4-dihydroxydihydrofuran-3-one in the cytosol. 4,5-dihydroxy-2,3-pentanedione cyclization (spontaneous), spontaneous (no gene).
- H2O + (2R,4S)-2-methyl-2,4-dihydroxydihydrofuran-3-one -> (2R,4S)-2-methyl-2,3,3,4-tetrahydroxytetrahydrofuran in the cytosol. (2R,4S)-2-methyl-2,3,3,4-tetrahydroxytetrahydrofuran synthesis (spontaneous), spontaneous (no gene).
- 5-Methyltetrahydrofolate + L-Homocysteine -> H+ + L-Methionine + 5,6,7,8-Tetrahydrofolate in the cytosol. Methionine synthase (EC 2.1.1.13), encoded by metE or metH.
- ATP C10H12N5O13P3 + H2O + L-Methionine -> S-Adenosyl-L-methionine + Phosphate + Diphosphate in the cytosol. Methionine adenosyltransferase (EC 2.5.1.6), encoded by metK.
- L-Cystathionine + H2O -> L-Homocysteine + Ammonium + Pyruvate in the cytosol. Cystathionine b-lyase (EC 4.4.1.8), encoded by malY or metC.
- L-methionine-R-sulfoxide + Reduced thioredoxin -> H2O + L-Methionine + Oxidized thioredoxin in the cytosol. L-methionine-R-sulfoxide reductase (EC 1.8.4.14), encoded by (msrB and trxC) or (msrB and trxA).

Subsystem: Methionine Metabolism